One subsystem of YL45 (AGStecher/OMM12-Resource), a genome-scale metabolic model of Turicimonas muris: 58 reactions and 2 genes.

reaction | equation | compartment | EC | gene rule | PMID
2,5-dioxopentanoate:NADP+ 5-oxidoreductase | H2O + NADP + 2,5-Dioxopentanoate <-> 2 H+ + 2-Oxoglutarate + NADPH | cytosol | 1.2.1.3, 1.1.1.70 | QQQ96963_1 | -
Acetaldehyde:NAD+ oxidoreductase | H2O + NAD + Acetaldehyde -> 2 H+ + NADH + Acetate | cytosol | 1.2.1.3, 1.1.1.70 | QQQ96963_1 | -
3-aminopropanal:NAD+ oxidoreductase | 2 H+ + NADH + beta-Alanine <-> H2O + NAD + 3-Aminopropanal | cytosol | 1.2.1.3, 1.1.1.70 | QQQ96963_1 | -
Butanoate:CoA ligase (AMP-forming) | ATP + CoA + Butyrate -> PPi + H+ + AMP + Butyryl-CoA | cytosol | 6.2.1.2, 6.2.1.3 | QQQ95969_1 | -
Palmitate:CoA ligase (AMP-forming) | ATP + CoA + Palmitate -> PPi + H+ + AMP + Palmitoyl-CoA | cytosol | 6.2.1.2, 6.2.1.3 | QQQ95969_1 | -
D-Glyceraldehyde:NAD+ oxidoreductase | H2O + NAD + D-Glyceraldehyde -> 2 H+ + NADH + Glycerate | cytosol | 1.2.1.3, 1.1.1.70 | QQQ96963_1 | -
4-Aminobutyraldehyde:NAD+ oxidoreductase | H2O + NADP + 4-Aminobutanal -> 2 H+ + NADPH + GABA | cytosol | 1.2.1.3, 1.1.1.70 | QQQ96963_1 | -
4-aminobutanal:NAD+ 1-oxidoreductase | H2O + NAD + 4-Aminobutanal -> 2 H+ + NADH + GABA | cytosol | 1.2.1.3, 1.1.1.70 | QQQ96963_1 | -
Indole-3-acetaldehyde:NAD+ oxidoreductase | H2O + NAD + Indoleacetaldehyde <-> 2 H+ + NADH + Indoleacetate | cytosol | 1.2.1.3, 1.1.1.70 | QQQ96963_1 | -
2-Propyn-1-al:NAD+ oxidoreductase | H2O + NAD + 2-Propyn-1-al <-> 2 H+ + NADH + Propynoate | cytosol | 1.2.1.3, 1.1.1.70 | QQQ96963_1 | -
D-Glucuronolactone:NAD+ oxidoreductase | 2 H2O + NAD + Glucurone -> 3 H+ + NADH + D-Glucarate | cytosol | 1.2.1.3, 1.1.1.70 | QQQ96963_1 | -
4-Trimethylammoniobutanal:NAD+ 1-oxidoreductase | H2O + NAD + 4-Trimethylammoniobutanal <-> 2 H+ + NADH + gamma-butyrobetaine | cytosol | 1.2.1.3, 1.1.1.70 | QQQ96963_1 | -
3,4-Dihydroxyphenylacetaldehyde:NAD+ oxidoreductase | H2O + NAD + Protocatechuatealdehyde <-> 2 H+ + NADH + Homoprotocatechuate | cytosol | 1.2.1.3, 1.1.1.70 | QQQ96963_1 | -
(S)-Methylmalonate semialdehyde:NAD+ oxidoreductase | H2O + NAD + 3-Oxo-2-methylpropanoate <-> 2 H+ + NADH + Methylmalonate | cytosol | 1.2.1.3, 1.1.1.70 | QQQ96963_1 | -
Imidazole acetaldehyde:NAD+ oxidoreductase | H2O + NAD + Imidazole acetaldehyde <-> 2 H+ + NADH + 4-Imidazoleacetate | cytosol | 1.2.1.3, 1.1.1.70 | QQQ96963_1 | -
3alpha,7alpha-Dihydroxy-5beta-cholestan-26-al:NAD+ oxidoreductase | H2O + NAD + 3alpha,7alpha-Dihydroxy-5beta-cholestan-26-al <-> 2 H+ + NADH + 3alpha,7alpha-Dihydroxy-5beta-cholestanate | cytosol | 1.2.1.3, 1.1.1.70 | QQQ96963_1 | -
3,4-Dihydroxymandelaldehyde:NAD+ oxidoreductase | H2O + NAD + 3,4-Dihydroxymandelaldehyde <-> 2 H+ + NADH + Dihydroxymandelic acid | cytosol | 1.2.1.3, 1.1.1.70 | QQQ96963_1 | -
3-Methoxy-4-hydroxyphenylglycolaldehyde:NAD+ oxidoreductase | H2O + NAD + 3-Methoxy-4-hydroxyphenylglycolaldehyde <-> 2 H+ + NADH + Vanillylmandelic acid | cytosol | 1.2.1.3, 1.1.1.70 | QQQ96963_1 | -
5-Hydroxyindoleacetaldehyde:NAD+ oxidoreductase | H2O + NAD + 5-Hydroxyindoleacetaldehyde <-> 2 H+ + NADH + 5-Hydroxyindoleacetate | cytosol | 1.2.1.3, 1.1.1.70 | QQQ96963_1 | -
N4-Acetylaminobutanal:NAD+ oxidoreductase | H2O + NAD + N4-Acetylaminobutanal <-> 2 H+ + NADH + 4-Acetamidobutanoate | cytosol | 1.2.1.3, 1.1.1.70 | QQQ96963_1 | -
Chloroacetaldehyde:NAD+ oxidoreductase | H2O + NAD + 2-Chloroethanal <-> 2 H+ + NADH + Chloroacetic acid | cytosol | 1.2.1.3, 1.1.1.70 | QQQ96963_1 | -
Aldehyde:NAD+ oxidoreductase | H2O + NAD + Perillaldehyde <-> 2 H+ + NADH + Perillic acid | cytosol | 1.2.1.3, 1.1.1.70 | QQQ96963_1 | -
FACOAL140(ISO) | ATP + CoA + fa1 -> PPi + AMP + fa1coa | cytosol | 6.2.1.2, 6.2.1.3 | QQQ95969_1 | -
FACOAL150(anteiso) | ATP + CoA + fa4 -> PPi + AMP + fa4coa | cytosol | 6.2.1.2, 6.2.1.3 | QQQ95969_1 | -
FACOAL150(ISO) | ATP + CoA + fa3 -> PPi + AMP + fa3coa | cytosol | 6.2.1.2, 6.2.1.3 | QQQ95969_1 | -
FACOAL160(ISO) | ATP + CoA + fa6 -> PPi + AMP + fa6coa | cytosol | 6.2.1.2, 6.2.1.3 | QQQ95969_1 | -
FACOAL170(anteiso) | ATP + CoA + fa12 -> PPi + AMP + fa12coa | cytosol | 6.2.1.2, 6.2.1.3 | QQQ95969_1 | -
FACOAL170(ISO) | ATP + CoA + fa11 -> PPi + AMP + fa11coa | cytosol | 6.2.1.2, 6.2.1.3 | QQQ95969_1 | -
acyl-coenzyme A ligase | ATP + CoA + Myristic acid -> PPi + H+ + AMP + Myristoyl-CoA | cytosol | 6.2.1.2, 6.2.1.3 | QQQ95969_1 | -
fatty-acid-CoA ligase (decanoate transport via vectoral Co-A coupling) | ATP [cytosol] + CoA [cytosol] + H+ [extracellular space] + Decanoate [extracellular space] -> PPi [cytosol] + 2 H+ [cytosol] + AMP [cytosol] + Decanoyl-CoA [cytosol] | several | 6.2.1.2, 6.2.1.3 | QQQ95969_1 | -
fatty-acid-CoA ligase (dodecanoate transport via vectoral Co-A coupling) | ATP [cytosol] + CoA [cytosol] + H+ [extracellular space] + ddca [extracellular space] -> PPi [cytosol] + 2 H+ [cytosol] + AMP [cytosol] + Lauroyl-CoA [cytosol] | several | 6.2.1.2, 6.2.1.3 | QQQ95969_1 | -
fatty-acid-CoA ligase (tetradecanoate transport via vectoral Co-A coupling) | ATP [cytosol] + CoA [cytosol] + H+ [extracellular space] + Myristic acid [extracellular space] -> PPi [cytosol] + 2 H+ [cytosol] + AMP [cytosol] + Myristoyl-CoA [cytosol] | several | 6.2.1.2, 6.2.1.3 | QQQ95969_1 | -
fatty-acid-CoA ligase (tetradecenoate transport via vectoral Co-A coupling) | ATP [cytosol] + CoA [cytosol] + H+ [extracellular space] + tetradecenoate [extracellular space] -> PPi [cytosol] + H+ [cytosol] + AMP [cytosol] + Tetradecenoyl-CoA [cytosol] | several | 6.2.1.2, 6.2.1.3 | QQQ95969_1 | -
fatty-acid-CoA ligase (hexadecanoate transport via vectoral Co-A coupling) | ATP [cytosol] + CoA [cytosol] + H+ [extracellular space] + Palmitate [extracellular space] -> PPi [cytosol] + 2 H+ [cytosol] + AMP [cytosol] + Palmitoyl-CoA [cytosol] | several | 6.2.1.2, 6.2.1.3 | QQQ95969_1 | -
fatty-acid-CoA ligase (hexadecenoate transport via vectoral Co-A coupling) | ATP [cytosol] + CoA [cytosol] + H+ [extracellular space] + hexadecenoate [extracellular space] -> PPi [cytosol] + H+ [cytosol] + AMP [cytosol] + Hexadecenoyl-CoA [cytosol] | several | 6.2.1.2, 6.2.1.3 | QQQ95969_1 | -
fatty-acid-CoA ligase (octadecanoate transport via vectoral Co-A coupling) | ATP [cytosol] + CoA [cytosol] + H+ [extracellular space] + ocdca [extracellular space] -> PPi [cytosol] + 2 H+ [cytosol] + AMP [cytosol] + strcoa [cytosol] | several | 6.2.1.2, 6.2.1.3 | QQQ95969_1 | -
fatty-acid-CoA ligase (octadecenoate transport via vectoral Co-A coupling) | ATP [cytosol] + CoA [cytosol] + H+ [extracellular space] + octadecenoate [extracellular space] -> PPi [cytosol] + H+ [cytosol] + AMP [cytosol] + Octadecenoyl-CoA [cytosol] | several | 6.2.1.2, 6.2.1.3 | QQQ95969_1 | -
fatty-acid-CoA ligase (hexanoate transport via vectoral Co-A coupling) | ATP [cytosol] + CoA [cytosol] + H+ [extracellular space] + Hexanoate [extracellular space] -> PPi [cytosol] + 2 H+ [cytosol] + AMP [cytosol] + Hexanoyl-CoA [cytosol] | several | 6.2.1.2, 6.2.1.3 | QQQ95969_1 | -
fatty-acid-CoA ligase (octanoate transport via vectoral Co-A coupling) | ATP [cytosol] + CoA [cytosol] + H+ [extracellular space] + octanoate [extracellular space] -> PPi [cytosol] + 2 H+ [cytosol] + AMP [cytosol] + Octanoyl-CoA [cytosol] | several | 6.2.1.2, 6.2.1.3 | QQQ95969_1 | -
fatty-acid--CoA ligase (octadecynoate) | ATP + CoA + octadecynoate -> PPi + AMP + Octadecynoyl-CoA | cytosol | 6.2.1.2, 6.2.1.3 | QQQ95969_1 | -
acyl-coenzyme A ligase | ATP + CoA + ocdca -> PPi + H+ + AMP + strcoa | cytosol | 6.2.1.2, 6.2.1.3 | QQQ95969_1 | -
acyl-coenzyme A ligase | ATP + CoA + ddca -> PPi + H+ + AMP + Lauroyl-CoA | cytosol | 6.2.1.2, 6.2.1.3 | QQQ95969_1 | -
fatty-acid--CoA ligase (decanoate), peroxisomal | ATP + CoA + Decanoate -> PPi + H+ + AMP + Decanoyl-CoA | cytosol | 6.2.1.2, 6.2.1.3 | QQQ95969_1 | -
1-octanal dehydrogenase (NAD+) | H2O + NAD + octanal <-> 2 H+ + NADH + octanoate | cytosol | 1.2.1.3, 1.1.1.70 | QQQ96963_1 | -
octanoyl-CoA ligase | ATP + CoA + octanoate -> PPi + H+ + AMP + Octanoyl-CoA | cytosol | 6.2.1.2, 6.2.1.3 | QQQ95969_1 | -
fatty aldehyde dehydrogenase | H2O + NAD + 1-Octanal <-> 2 H+ + NADH + octanoate | cytosol | 1.2.1.3, 1.1.1.70 | QQQ96963_1 | -
fatty-acid--CoA ligase (Iso-C16:1) | ATP + CoA + Fatty acid (Iso-C16:1) <-> PPi + H+ + AMP + Iso-C16:1 CoA | cytosol | 6.2.1.2, 6.2.1.3 | QQQ95969_1 | -
fatty-acid--CoA ligase (anteiso-C17:1) | ATP + CoA + Fatty acid (Anteiso-C17:1) <-> PPi + H+ + AMP + Anteiso-C17:1 CoA | cytosol | 6.2.1.2, 6.2.1.3 | QQQ95969_1 | -
fatty-acid--CoA ligase (Iso-C17:1) | ATP + CoA + Fatty acid (Iso-C17:1) <-> PPi + H+ + AMP + Iso-C17:1 CoA | cytosol | 6.2.1.2, 6.2.1.3 | QQQ95969_1 | -
fatty-acid--CoA ligase (Iso-C14:0) | ATP + CoA + fa1 -> PPi + AMP + Iso-C14:0 CoA | cytosol | 6.2.1.2, 6.2.1.3 | QQQ95969_1 | -
fatty-acid--CoA ligase (anteiso-C15:0) | ATP + CoA + fa4 -> PPi + AMP + Anteiso-C15:0 CoA | cytosol | 6.2.1.2, 6.2.1.3 | QQQ95969_1 | -
fatty-acid--CoA ligase (Iso-C15:0) | ATP + CoA + fa3 -> PPi + AMP + Iso-C15:0 CoA | cytosol | 6.2.1.2, 6.2.1.3 | QQQ95969_1 | -
fatty-acid--CoA ligase (Iso-C16:0) | ATP + CoA + fa6 -> PPi + AMP + Iso-C16:0 CoA | cytosol | 6.2.1.2, 6.2.1.3 | QQQ95969_1 | -
fatty-acid--CoA ligase (Iso-C17:0) | ATP + CoA + fa11 -> PPi + AMP + Iso-C17:0 CoA | cytosol | 6.2.1.2, 6.2.1.3 | QQQ95969_1 | -
acyl coa transferase (c18:1(c9)) | ATP + CoA + Oleate -> PPi + H+ + AMP + cis-octadec-9-enoyl-coa | cytosol | 6.2.1.2, 6.2.1.3 | QQQ95969_1 | -
aldehyde dehydrogenase, putative / antiquitin, putative | H2O + NADP + Acetaldehyde -> 2 H+ + NADPH + Acetate | cytosol | 1.2.1.3, 1.1.1.70 | QQQ96963_1 | -
3-Butyn-1-al:NAD+ oxidoreductase | H2O + NAD + 3-Butyn-1-al <-> 2 H+ + NADH + 3-Butynoate | cytosol | 1.2.1.3, 1.1.1.70 | QQQ96963_1 | -
ALDEHYDE DEHYDROGENASE | H2O + NAD + 2-Oxopropanal -> 2 H+ + Pyruvate + NADH | cytosol | 1.2.1.3, 1.1.1.70 | QQQ96963_1 | -

Subsystem: ceramide and sphingolipid recycling and degradation (yeast)